SRR9274667.asm1 (Gibbons-Lab/2021_microbiome_course_data): Aromatic Compounds Degradation, B Ketoadipate pathway
Organism: an organism or community that the file does not name
5 reactions.
The model file names no subsystems; reactions are grouped by the subsystem or pathway that their identifiers have in BiGG, VMH, KEGG or MetaCyc, so a group may be only a fragment of its pathway.

- 3-Dehydroshikimate => 3,4-Dihydroxybenzoate + H2O in the cytosol. Dehydroshikimate dehydratase (EC 4.2.1.118), no gene assigned.
- 3,4-Dihydroxybenzoate + O2 => Cis,cis-Butadiene-1,2,4-tricarboxylate + 2 H+ in the cytosol. Protocatechuate 3 4 dioxygenase (EC 1.13.11.3), no gene assigned.
- Cis,cis-Butadiene-1,2,4-tricarboxylate + H+ => 4-Carboxymuconolactone in the cytosol. 3 carboxy cis cis muconate cycloisomerase (EC 5.5.1.2), no gene assigned.
- 5-Oxo-4,5-dihydrofuran-2-acetate + H2O => 3-Oxoadipate + H+ in the cytosol. 3-oxoadipate enol-lactone hydrolase (EC 3.1.1.24), no gene assigned.
- 3-Oxoadipate + Succinyl-CoA => 3-Oxoadipyl-CoA + Succinate in the cytosol. 3-oxoadipate CoA-transferase (EC 2.8.3.6), no gene assigned.